One subsystem of Path2Models BMID000000140314, a genome-scale metabolic model of Thermosphaera aggregans (strain DSM 11486 / M11TL): 8 reactions and 12 genes.
The model assigns no subsystems; reactions are grouped by the KEGG pathway of their KEGG reaction, so a group may be only a fragment of its pathway. Arrows are two-way because the pipeline did not curate directions.

1. L-cysteine:[ThiI] sulfurtransferase, EC 2.8.1.7
   L-cysteine zwitterion + [Enzyme]-cysteine <=> L-alanine zwitterion + [Enzyme]-S-sulfanylcysteine  (intracellular)
   Genes: TAGG_RS01365
   KEGG R07460

2. R07461
   [Enzyme]-S-sulfanylcysteine + C15813 <=> C15814  (intracellular)
   Genes: TAGG_RS03600
   KEGG R07461

3. ATP:4-methyl-5-(2-hydroxyethyl)-thiazole 2-phosphotransferase, EC 2.7.1.50
   H(+) + ADP + 4-methyl-5-(2-phosphonatooxyethyl)thiazole(2-) <=> ATP + 5-(2-hydroxyethyl)-4-methylthiazole  (intracellular)
   Genes: thiM or MetaCyc_GHBI_786_MONOMER
   KEGG R04448

4. ATP:4-amino-2-methyl-5-phosphomethylpyrimidine phosphotransferase, EC 2.7.4.7
   2-Methyl-4-amino-5-hydroxymethylpyrimidine diphosphate + ADP <=> ATP + 4-amino-2-methyl-5-phosphonatomethylpyrimidine(2-)  (intracellular)
   Genes: thiD or MetaCyc_GHBI_659_MONOMER or MetaCyc_GHBI_788_MONOMER
   KEGG R04509

5. ATP:4-amino-5-hydroxymethyl-2-methylpyrimidine 5-phosphotransferase, EC 2.7.1.49
   H(+) + ADP + 4-amino-2-methyl-5-phosphonatomethylpyrimidine(2-) <=> ATP + 4-amino-5-hydroxymethyl-2-methylpyrimidine  (intracellular)
   Genes: thiD or MetaCyc_GHBI_788_MONOMER
   KEGG R03471

6. 2-methyl-4-amino-5-hydroxymethylpyrimidine-diphosphate:4-methyl-5-(2-phosphoethyl)-thiazole 2-methyl-4-aminopyridine-5-methenyltransferase, EC 2.5.1.3
   H(+) + 2-Methyl-4-amino-5-hydroxymethylpyrimidine diphosphate + 4-methyl-5-(2-phosphonatooxyethyl)thiazole(2-) <=> diphosphate(3-) + thiamine(1+) monophosphate(2-)  (intracellular)
   Genes: thiE or MetaCyc_GHBI_787_MONOMER
   KEGG R03223

7. Thiamin diphosphate phosphohydrolase, EC 3.6.1.15
   H2O + Thiamine diphosphate <=> H(+) + thiamine(1+) monophosphate(2-) + phosphate  (intracellular)
   Genes: TAGG_RS00790 or TAGG_RS02350
   KEGG R00615

8. ATP:thiamin-phosphate phosphotransferase, EC 2.7.4.16
   ATP + thiamine(1+) monophosphate(2-) <=> ADP + Thiamine diphosphate  (intracellular)
   Genes: TAGG_RS02350 or TAGG_RS00790 or MetaCyc_GHBI_477_MONOMER
   KEGG R00617

Subsystem: Thiamine metabolism